Saccharomyces cerevisiae S288c (tkn-tub/bioelectrodynamics): NAD Biosynthesis
Organism: Saccharomyces cerevisiae S288C
20 reactions.
The model file names no subsystems; reactions are grouped by the subsystem or pathway that their identifiers have in BiGG, VMH, KEGG or MetaCyc, so a group may be only a fragment of its pathway.

1. NAD diphosphatase peroxisomal
   H2O + NAD+ => AMP + 2 H + NMN  (AUXOS)

2. NAD diphosphatase peroxisomal
   H2O + NAD+ => AMP + 2 H + NMN  (PROTS)

3. NAD kinase mitochondrial
   ATP + NAD+ => ADP + H + NADP+  (AUXOS)

4. NAD kinase mitochondrial
   ATP + NAD+ => ADP + H + NADP+  (PROTS)

5. NAD nucleosidase mitochondrial
   H2O + NAD+ => ADPribose + H + Nicotinamide  (AUXOS)

6. nicotinamidase reversible mitochondrial
   H2O + Nicotinamide <=> Nicotinate + Ammonium  (AUXOS)

7. NAPRTase mitochondrial
   H + Nicotinate + 5 Phospho alpha D ribose 1 diphosphate => Nicotinate D ribonucleotide + Diphosphate  (AUXOS)

8. NAD nucleosidase mitochondrial
   H2O + NAD+ => ADPribose + H + Nicotinamide  (PROTS)

9. nicotinamidase reversible mitochondrial
   H2O + Nicotinamide <=> Nicotinate + Ammonium  (PROTS)

10. NAPRTase mitochondrial
   H + Nicotinate + 5 Phospho alpha D ribose 1 diphosphate => Nicotinate D ribonucleotide + Diphosphate  (PROTS)

11. NADP phosphatase
   H2O + NADP+ => NAD+ + Phosphate  (AUXOS)

12. NADP phosphatase
   H2O + NADP+ => NAD+ + Phosphate  (PROTS)

13. NAD synthase nh3 nuclear
   ATP + Deamino NAD + Ammonium => AMP + H + NAD+ + Diphosphate  (AUXOS)

14. NAD synthase nh3 nuclear
   ATP + Deamino NAD + Ammonium => AMP + H + NAD+ + Diphosphate  (PROTS)

15. nicotinate nucleotide diphosphorylase carboxylating mitochondrial
   2 H + 5 Phospho alpha D ribose 1 diphosphate + Quinolinate => CO2 + Nicotinate D ribonucleotide + Diphosphate  (AUXOS)

16. nicotinate nucleotide diphosphorylase carboxylating mitochondrial
   2 H + 5 Phospho alpha D ribose 1 diphosphate + Quinolinate => CO2 + Nicotinate D ribonucleotide + Diphosphate  (PROTS)

17. purine nucleoside phosphorylase Adenosine mitochondrial
   Adenosine + Phosphate <=> Adenine + alpha D Ribose 1 phosphate  (AUXOS)

18. purine nucleoside phosphorylase Guanosine mitochondrial
   Guanosine + Phosphate <=> Guanine + alpha D Ribose 1 phosphate  (AUXOS)

19. purine nucleoside phosphorylase Adenosine mitochondrial
   Adenosine + Phosphate <=> Adenine + alpha D Ribose 1 phosphate  (PROTS)

20. purine nucleoside phosphorylase Guanosine mitochondrial
   Guanosine + Phosphate <=> Guanine + alpha D Ribose 1 phosphate  (PROTS)